One subsystem of iZM4_478 (AaroncrowAries/eciZM547), a genome-scale metabolic model of Zymomonas mobilis subsp. mobilis ZM4 = ATCC 31821: 21 reactions and 22 genes.
The model file names no subsystems; reactions are grouped by the subsystem or pathway that their identifiers have in BiGG, VMH, KEGG or MetaCyc, so a group may be only a fragment of its pathway.

reaction | equation | compartment | EC | gene rule | PMID
arabinose-5-phosphate isomerase | D-Ribulose 5-phosphate <-> D-Arabinose 5-phosphate | cytoplasm | 5.3.1.13 | ZMO1530 | -
N-acetylmuramate 6-phosphate hydrolase | N-acetylmuramate 6-phosphate + H2O -> N-Acetyl-D-glucosamine 6-phosphate + D-Lactate | cytoplasm | 4.2.1.126 | ZMO1294 | -
N-acetylglucosamine-6-phosphate deacetylase | N-Acetyl-D-glucosamine 6-phosphate + H2O -> Acetate + D-Glucosamine 6-phosphate | cytoplasm | 3.5.1.25 | ZMO0962 | -
alcohol dehydrogenase (glycerol) | D-Glyceraldehyde + H+ + NADH <-> Glycerol + NAD+ | cytoplasm | 1.1.1.1 | ZMO1722 | -
Allose 6-phosphate isomerase | D-Allose 6-phosphate <-> Allulose 6-phosphate | cytoplasm | 5.3.1.6 | ZMO1200 | -
beta-fructofuranosidase | H2O + Sucrose 6-phosphate -> D-Fructose + D-Glucose 6-phosphate | cytoplasm | 3.2.1.26 | ZMO0942 | -
hexokinase (D-fructose:ATP) | ATP + D-Fructose -> ADP + D-Fructose 6-phosphate + H+ | cytoplasm | 2.7.1.1 | ZMO1719 | -
mannose-6-phosphate isomerase | D-Mannose 6-phosphate <-> D-Fructose 6-phosphate | cytoplasm | 5.3.1.8 | ZMO1233 | -
phosphoglucomutase | D-Glucose 1-phosphate <-> D-Glucose 6-phosphate | cytoplasm | 5.4.2.2 | ZMO0442 | -
glycerol-2-phosphate phosphatase | Glycerol 2-phosphate + H2O -> Glycerol + Phosphate | cytoplasm | 3.1.3.19 | ZMO0329 | -
glycerol-3-phosphate dehydrogenase (NADP) | Glycerol 3-phosphate + NADP+ <-> Dihydroxyacetone phosphate + H+ + NADPH | cytoplasm | 1.1.1.94 | ZMO1905 | -
aldose-1-epimerase | beta D-Galactose -> D-Galactose | periplasm | 5.1.3.3 | ZMO0889 | -
gluconokinase | ATP + D-Gluconate -> 6-Phospho-D-gluconate + ADP + H+ | cytoplasm | 2.7.1.12 | ZMO1757 | -
Hydroxypyruvate reductase (NADH) | H+ + Hydroxypyruvate + NADH -> (R)-Glycerate + NAD+ | cytoplasm | 1.1.1.26, 1.1.1.29, 1.1.1.81 | ZMO1883 | -
Hydroxypyruvate reductase (NADPH) | H+ + Hydroxypyruvate + NADPH -> (R)-Glycerate + NADP+ | cytoplasm | 1.1.1, 1.1.1.79, 1.1.1.81 | ZMO1883 | -
b-galactosidase | H2O + Lactose -> D-Galactose + D-Glucose | cytoplasm | 3.2.1.23 | ZMO0904 | -
maltose O-acetyltransferase | Acetyl-CoA + Maltose <-> Acetyl-maltose + CoA | cytoplasm | 2.3.1.79 | ZMO1806 | -
2-Oxobutanoate formate lyase | 2-Oxobutanoate + CoA -> Formate + Propanoyl-CoA | cytoplasm | 2.3.1, 2.3.1.54 | ZMO1569 and ZMO1570 | -
Phosphoglycolate phosphatase | 2-Phosphoglycolate + H2O -> Glycolate + Phosphate | cytoplasm | 3.1.3.18 | ZMO0497 or ZMO1805 | -
Phytase (periplasm) | 6 H2O + myo-Inositol hexakisphosphate -> myo-Inositol + 6 Phosphate | periplasm | - | ZMO0061 | -
phosphomannomutase | D-Mannose 1-phosphate <-> D-Mannose 6-phosphate | cytoplasm | 5.4.2.8 | ZMO0339 | -

Subsystem: Alternate Carbon Metabolism